Terpenoid backbone biosynthesis - Burkholderia pseudomallei MSHR346
KEGG pathway bpr00900
Organism: Burkholderia pseudomallei MSHR346 (Prokaryotes > Bacteria > Betaproteobacteria > Burkholderia)
Derived from the reference map by orthology, which does not show that the pathway is active here.
Class: Metabolism > Metabolism of terpenoids and polyketides

Terpenoids, also known as isoprenoids, are a large class of natural products consisting of isoprene (C5) units. There are two biosynthetic pathways, the mevalonate pathway and the non-mevalonate pathway or the MEP/DOXP pathway, for the terpenoid building blocks: isopentenyl diphosphate (IPP) and dimethylallyl diphosphate (DMAPP). The action of prenyltransferases then generates higher-order building blocks: geranyl diphosphate (GPP), farsenyl diphosphate (FPP), and geranylgeranyl diphosphate (GGPP), which are the precursors of monoterpenoids (C10), sesquiterpenoids (C15), and diterpenoids (C20), respectively. Condensation of these building blocks gives rise to the precursors of sterols (C30) and carotenoids (C40). The MEP/DOXP pathway is absent in higher animals and fungi, but in green plants the MEP/DOXP and mevalonate pathways co-exist in separate cellular compartments. The MEP/DOXP pathway, operating in the plastids, is responsible for the formation of essential oil monoterpenes and linalyl acetate, some sesquiterpenes, diterpenes, and carotenoids and phytol. The mevalonate pathway, operating in the cytosol, gives rise to triterpenes, sterols, and most sesquiterpenes.

C5 isoprenoid biosynthesis, non-mevalonate pathway (module M00096, partly present):
(1) D-Glyceraldehyde 3-phosphate + Pyruvate <=> 1-Deoxy-D-xylulose 5-phosphate. Pyruvate + D-Glyceraldehyde 3-phosphate <=> 1-Deoxy-D-xylulose 5-phosphate + CO2 (R05636, EC 2.2.1.7). Catalysed by 1-deoxy-D-xylulose-5-phosphate synthase: dxs (GBP346_B1830).
(2) 1-Deoxy-D-xylulose 5-phosphate => 2-C-Methyl-D-erythritol 4-phosphate. 2-C-Methyl-D-erythritol 4-phosphate + NADP+ <=> 1-Deoxy-D-xylulose 5-phosphate + NADPH + H+ (R05688, EC 1.1.1.267). Catalysed by 1-deoxy-D-xylulose-5-phosphate reductoisomerase: dxr (GBP346_A2556).
(3) 2-C-Methyl-D-erythritol 4-phosphate => 4-(Cytidine 5'-diphospho)-2-C-methyl-D-erythritol. 2-C-Methyl-D-erythritol 4-phosphate + CTP <=> 4-(Cytidine 5'-diphospho)-2-C-methyl-D-erythritol + Diphosphate (R05633, EC 2.7.7.60). Catalysed by 2-C-methyl-D-erythritol 4-phosphate cytidylyltransferase: ispD (GBP346_A2470).
(4) 4-(Cytidine 5'-diphospho)-2-C-methyl-D-erythritol => 2-Phospho-4-(cytidine 5'-diphospho)-2-C-methyl-D-erythritol. 4-(Cytidine 5'-diphospho)-2-C-methyl-D-erythritol + ATP <=> 2-Phospho-4-(cytidine 5'-diphospho)-2-C-methyl-D-erythritol + ADP (R05634, EC 2.7.1.148). Catalysed by 4-diphosphocytidyl-2-C-methyl-D-erythritol kinase: ispE (GBP346_A0498).
(5) 2-Phospho-4-(cytidine 5'-diphospho)-2-C-methyl-D-erythritol => 2-C-Methyl-D-erythritol 2,4-cyclodiphosphate. 2-Phospho-4-(cytidine 5'-diphospho)-2-C-methyl-D-erythritol <=> 2-C-Methyl-D-erythritol 2,4-cyclodiphosphate + CMP (R05637, EC 4.6.1.12). Catalysed by 2-C-methyl-D-erythritol 2,4-cyclodiphosphate synthase: ispF (GBP346_A2469).
(6) 2-C-Methyl-D-erythritol 2,4-cyclodiphosphate => 1-Hydroxy-2-methyl-2-butenyl 4-diphosphate. 2-C-Methyl-D-erythritol 2,4-cyclodiphosphate + 2 Reduced ferredoxin <=> 1-Hydroxy-2-methyl-2-butenyl 4-diphosphate + H2O + 2 Oxidized ferredoxin (R08689, EC 1.17.7.1). Catalysed by (E)-4-hydroxy-3-methylbut-2-enyl-diphosphate synthase: ispG (GBP346_A2298). Alternatively: 1-Hydroxy-2-methyl-2-butenyl 4-diphosphate + H2O + Oxidized flavodoxin <=> 2-C-Methyl-D-erythritol 2,4-cyclodiphosphate + Reduced flavodoxin (R10859, EC 1.17.7.3). Catalysed by (E)-4-hydroxy-3-methylbut-2-enyl-diphosphate synthase: ispG.
(7) 1-Hydroxy-2-methyl-2-butenyl 4-diphosphate => Isopentenyl diphosphate. 1-Hydroxy-2-methyl-2-butenyl 4-diphosphate + 2 Reduced ferredoxin + 2 H+ <=> Isopentenyl diphosphate + 2 Oxidized ferredoxin + H2O (R05884, EC 1.17.7.4). Catalysed by 4-hydroxy-3-methylbut-2-en-1-yl diphosphate reductase: ispH_1 (GBP346_A0910), ispH_2 (GBP346_B2408).
(8) Isopentenyl diphosphate <=> Dimethylallyl diphosphate. Reaction R01123. No gene is listed for this step.

C10-C20 isoprenoid biosynthesis, bacteria (module M00364, partly present):
(1) Dimethylallyl diphosphate + Isopentenyl diphosphate => Geranyl diphosphate. Dimethylallyl diphosphate + Isopentenyl diphosphate <=> Diphosphate + Geranyl diphosphate (R01658, EC 2.5.1.1). Catalysed by farnesyl diphosphate synthase: GBP346_B1831.
(2) Geranyl diphosphate + Isopentenyl diphosphate => trans,trans-Farnesyl diphosphate. Geranyl diphosphate + Isopentenyl diphosphate <=> Diphosphate + trans,trans-Farnesyl diphosphate (R02003, EC 2.5.1.10). Catalysed by farnesyl diphosphate synthase: GBP346_B1831.
(3) trans,trans-Farnesyl diphosphate + Isopentenyl diphosphate => Geranylgeranyl diphosphate. Reaction R02061. No gene is listed for this step.

Further reactions:
Acetyl-CoA <=> Acetoacetyl-CoA. 2 Acetyl-CoA <=> CoA + Acetoacetyl-CoA (R00238, EC 2.3.1.9). Catalysed by acetyl-CoA C-acetyltransferase: GBP346_A0323, GBP346_A2268, GBP346_A2273, GBP346_A4261.
trans-Anhydromevalonate 5-phosphate => Isopentenyl phosphate. trans-Anhydromevalonate 5-phosphate <=> Isopentenyl phosphate + CO2 (R12895, EC 4.1.1.126). Catalysed by flavin prenyltransferase: GBP346_A3767.
1-Hydroxy-2-methyl-2-butenyl 4-diphosphate => Dimethylallyl diphosphate. Dimethylallyl diphosphate + 2 Oxidized ferredoxin + H2O <=> 1-Hydroxy-2-methyl-2-butenyl 4-diphosphate + 2 Reduced ferredoxin + 2 H+ (R08210, EC 1.17.7.4). Catalysed by 4-hydroxy-3-methylbut-2-en-1-yl diphosphate reductase: ispH_1, ispH_2.
trans,trans-Farnesyl diphosphate => di-trans,poly-cis-Undecaprenyl diphosphate. trans,trans-Farnesyl diphosphate + 8 Isopentenyl diphosphate <=> di-trans,poly-cis-Undecaprenyl diphosphate + 8 Diphosphate (R06447, EC 2.5.1.31). Catalysed by undecaprenyl diphosphate synthase: uppS (GBP346_A2558).
trans,trans-Farnesyl diphosphate => all-trans-Octaprenyl diphosphate. trans,trans-Farnesyl diphosphate + 5 Isopentenyl diphosphate <=> all-trans-Octaprenyl diphosphate + 5 Diphosphate (R09248, EC 2.5.1.90). Catalysed by octaprenyl-diphosphate synthase: ispB (GBP346_A3676).
S-Farnesyl protein => Protein C-terminal S-farnesyl-L-cysteine. S-Farnesyl protein + H2O <=> Protein C-terminal S-farnesyl-L-cysteine + Peptide (R09845, EC 3.4.24.84). Catalysed by STE24 endopeptidase: GBP346_A3029.

Compounds on the reference map, across all species:
Pyruvate; Acetyl-CoA; D-Glyceraldehyde 3-phosphate; Isopentenyl diphosphate; Dimethylallyl diphosphate; Acetoacetyl-CoA; Geranyl diphosphate; Geranylgeranyl diphosphate; (S)-3-Hydroxy-3-methylglutaryl-CoA; (R)-Mevalonate; trans,trans-Farnesyl diphosphate; (R)-5-Phosphomevalonate; (2E,6E)-Farnesol; (R)-5-Diphosphomevalonate; all-trans-Hexaprenyl diphosphate; cis-1,4-Polyisoprene; 2-trans,6-trans-Farnesal; all-trans-Nonaprenyl diphosphate; all-trans-Octaprenyl diphosphate; all-trans-Heptaprenyl diphosphate; Protein C-terminal S-farnesyl-L-cysteine; di-trans,poly-cis-Undecaprenyl diphosphate; Protein C-terminal S-farnesyl-L-cysteine methyl ester; Phytyl diphosphate; ditrans,polycis-Polyprenyl diphosphate; Polyprenol; 2-C-Methyl-D-erythritol 4-phosphate; 4-(Cytidine 5'-diphospho)-2-C-methyl-D-erythritol; 2-Phospho-4-(cytidine 5'-diphospho)-2-C-methyl-D-erythritol; 1-Deoxy-D-xylulose 5-phosphate; 2-C-Methyl-D-erythritol 2,4-cyclodiphosphate; 1-Hydroxy-2-methyl-2-butenyl 4-diphosphate; Isoprene; 2-cis,6-trans-Farnesyl diphosphate; all-trans-Decaprenyl diphosphate; trans,octacis-Decaprenyl diphosphate; Farnesylcysteine; 2-cis,6-cis-Farnesyl diphosphate; tritrans,heptacis-Undecaprenyl diphosphate; trans,polycis-Polyprenyl diphosphate; S-Farnesyl protein; trans,trans-Farnesyl phosphate; Isopentenyl phosphate; (R)-Mevalonate 3-phosphate; (R)-Mevalonate 3,5-bisphosphate; trans-Anhydromevalonate 5-phosphate

Related pathways:
Glycolysis / Gluconeogenesis; Ubiquinone and other terpenoid-quinone biosynthesis; Cysteine and methionine metabolism; Carotenoid biosynthesis
